superpathway of chorismate metabolism in Bacillus subtilis subsp. subtilis str. 168
Subsystem of Opt224308_1_SEED_model (taylor-oconnell/gapfilling_metabolic_networks), a genome-scale metabolic model of Bacillus subtilis subsp. subtilis str. 168. It holds 3 reactions and 4 genes.
The model file names no subsystems; reactions are grouped by the subsystem or pathway that their identifiers have in BiGG, VMH, KEGG or MetaCyc, so a group may be only a fragment of its pathway.

reaction | equation | compartment | EC | gene rule | PMID
ATP:2,3-dihydroxybenzoate adenylyltransferase | 2,3-Dihydroxybenzoate + H+ + ATP ⇌ (2,3-Dihydroxybenzoyl)adenylate + PPi | cytosol | 2.7.7.58 | 0000000.0.peg.3204 | -
GTP 7,8-8,9-dihydrolase | H2O + GTP → H+ + 7,8-Dihydroneopterin 3'-triphosphate + Formate | cytosol | 3.5.4.16 | 0000000.0.peg.2282 or 0000000.0.peg.335 | -
1,4-dihydroxy-2-naphthoate octaprenyltransferase | H+ + 1-4-Dihydroxy-2-naphthoate + Farnesylfarnesylgeraniol → CO2 + PPi + 2-Demethylmenaquinol 8 | cytosol | 2.5.1.74 | 0000000.0.peg.3854 | -